One subsystem of Path2Models BMID000000141037, a genome-scale metabolic model of Acidothermus cellulolyticus (strain ATCC 43068 / 11B): 8 reactions and 5 genes.
The model assigns no subsystems; reactions are grouped by the KEGG pathway of their KEGG reaction, so a group may be only a fragment of its pathway. Arrows are two-way because the pipeline did not curate directions.

1. 4-carboxymethylenebut-2-en-4-olide lactonohydrolase, EC 3.1.1.45
   H2O + trans-dienelactone ⇌ H(+) + maleylacetate  (intracellular)
   Genes: Acel_1423 or Acel_1445 or MetaCyc_GIXW_1457_MONOMER or MetaCyc_GIXW_1479_MONOMER

2. 4-Carboxymethylenebut-2-en-4-olide lactonohydrolase, EC 3.1.1.45
   H2O + 4-carboxylatomethylenebut-2-en-4-olide ⇌ H(+) + maleylacetate  (intracellular)
   Genes: Acel_1423 or Acel_1445 or MetaCyc_GIXW_1457_MONOMER or MetaCyc_GIXW_1479_MONOMER

3. 4-carboxymethylenebut-2-en-4-olide lactonohydrolase, EC 3.1.1.45
   H2O + 2,5-dichloro-trans-dienelactone ⇌ H(+) + 2,5-dichloro-4-oxohex-2-enedioate(2-)  (intracellular)
   Genes: Acel_1423 or Acel_1445

4. R05511, EC 3.1.1.45
   H2O + cis-2-chloro-4-carboxylatomethylenebut-2-en-1,4-olide ⇌ H(+) + 2-chloromaleylacetate  (intracellular)
   Genes: Acel_1423 or Acel_1445

5. Protoanemonin lactonohydrolase, EC 3.1.1.45
   H2O + protoanemonin ⇌ H(+) + cis-Acetylacrylate  (intracellular)
   Genes: Acel_1423 or Acel_1445

6. 2,3,5-trichlorodienelactone lactonohydrolase, EC 3.1.1.45
   H2O + 2,3,5-Trichlorodienelactone ⇌ H(+) + 2,3,5-trichloromaleylacetic acid  (intracellular)
   Genes: Acel_1423 or Acel_1445

7. benzene,NADH:oxygene 1,2-oxidoreductase, EC 1.14.12.3
   H(+) + NADH(2-) + benzene + dioxygen ⇌ cis-1,2-dihydrobenzene-1,2-diol + NAD(+)  (intracellular)
   Genes: Acel_0803

8. R05446, EC 1.14.13.-
   H2O + Cl(-) + 5-chlorohydroxyquinol + 2 NAD(+) ⇌ H(+) + 2 NADH(2-) + 2,5-dichloro-p-quinol + dioxygen  (intracellular)
   Genes: Acel_0803

Subsystem: Chlorocyclohexane and chlorobenzene degradation